AGORA2 Salmonella enterica subsp enterica serovar Agona str 38 O 03: Nucleotide salvage pathway
Organism: Salmonella enterica subsp enterica serovar Agona str 38 O 03
4 reactions and 6 genes.

- Adenine + 5-Phospho-alpha-D-ribose 1-diphosphate -> AMP + Diphosphate in the cytosol. Adenine Phosphoribosyltransferase (EC 2.4.2.7, 2.4.2.8), encoded by WP_000127350.1 or SA38_RS19570. Rhea 16612; KEGG R00190; MetaNetX MNXR95482.
- Guanine + 5-Phospho-alpha-D-ribose 1-diphosphate -> GMP + Diphosphate in the cytosol. Guanine Phosphoribosyltransferase (EC 2.4.2.22, 2.4.2.7, 2.4.2.8), encoded by SA38_RS20185 or SA38_RS26915. Rhea 25427; KEGG R01229; MetaNetX MNXR100409.
- Hypoxanthine + 5-Phospho-alpha-D-ribose 1-diphosphate -> IMP + Diphosphate in the cytosol. Hypoxanthine Phosphoribosyltransferase (Hypoxanthine) (EC 2.4.2.8), encoded by SA38_RS20185. Rhea 17976; KEGG R01132; MetaNetX MNXR100752.
- 5-Phospho-alpha-D-ribose 1-diphosphate + uracil -> Diphosphate + UMP in the cytosol. uracil phosphoribosyltransferase (EC 2.4.2.9), encoded by (WP_000706208.1 or SA38_RS21655) and unknown gene. KEGG R00966; MetaNetX MNXR105142.

Genes: WP_000127350.1, SA38_RS19570, SA38_RS20185, SA38_RS26915, WP_000706208.1, SA38_RS21655